Cardiolipin Biosynthesis CL(20:2(11Z,14Z)/16:0/22:6(4Z,7Z,10Z,13Z,16Z,19Z)/20:4(5Z,8Z,11Z,14Z)) (SMP0220801)

Organism: Homo sapiens
Category: Metabolite Pathway / Metabolic

Reactions among these elements
1. Dihydroxyacetone phosphate + NADH => Glycerol 3-phosphate + NAD; enzyme: Glycerol-3-phosphate dehydrogenase [NAD(+)], cytoplasmic (GPD1)
2. Eicosadienoyl-CoA + Glycerol 3-phosphate => Coenzyme A + LysoPA(20:2(11Z,14Z)/0:0); enzyme: Glycerol-3-phosphate acyltransferase (GPAM)

Proteins
Glycerol-3-phosphate dehydrogenase [NAD(+)], cytoplasmic (GPD1, P21695); 1-Acyl-sn-glycerol-3-phosphate acyltransferase epsilon (AGPAT5, Q9NUQ2); Phosphatidate cytidylyltransferase 2 (CDS2, O95674); CDP-diacylglycerol--glycerol-3-phosphate 3-phosphatidyltransferase, mitochondrial (PGS1, Q32NB8); Phosphatidylglycerophosphatase and protein-tyrosine phosphatase 1 (PTPMT1, Q8WUK0); Cardiolipin synthase (CRLS1, Q9UJA2); Glycerol-3-phosphate acyltransferase

Genes in the diagram
GPAM

Metabolites
CDP-DG(22:6(4Z,7Z,10Z,13Z,16Z,19Z)/20:4(5Z,8Z,11Z,14Z)); Coenzyme A; Cytidine monophosphate; Cytidine triphosphate; Dihydroxyacetone phosphate; Eicosadienoyl-CoA; Glycerol 3-phosphate; Hydrogen Ion; LysoPA(20:2(11Z,14Z)/0:0); NAD; NADH; PA(20:2(11Z,14Z)/16:0); PG(16:0/16:0); Phosphate; Pyrophosphate; Water

Summary
Cardiolipin (CL) is an important component of the inner mitochondrial membrane where it constitutes about 20% of the total lipid composition. It is essential for the optimal function of numerous enzymes that are involved in mitochondrial energy metabolism (Wikipedia). Cardiolipin biosynthesis occurs mainly in the mitochondria, but there also exists an alternative synthesis route for CDP-diacylglycerol that takes place in the endoplasmic reticulum. This second route may supplement this pathway. All membrane-localized enzymes are coloured dark green in the image. First, dihydroxyacetone phosphate (or glycerone phosphate) from glycolysis is used by the cytosolic enzyme glycerol-3-phosphate dehydrogenase [NAD(+)] to synthesize sn-glycerol 3-phosphate. Second, the mitochondrial outer membrane enzyme glycerol-3-phosphate acyltransferase esterifies an acyl-group to the sn-1 position of sn-glycerol 3-phosphate to form 1-acyl-sn-glycerol 3-phosphate (lysophosphatidic acid or LPA). Third, the enzyme 1-acyl-sn-glycerol-3-phosphate acyltransferase converts LPA into phosphatidic acid (PA or 1,2-diacyl-sn-glycerol 3-phosphate) by esterifying an acyl-group to the sn-2 position of the glycerol backbone. PA is then transferred to the inner mitochondrial membrane to continue cardiolipin synthesis. Fourth, magnesium-dependent phosphatidate cytidylyltransferase catalyzes the conversion of PA into CDP-diacylglycerol. Fifth, CDP-diacylglycerol--glycerol-3-phosphate 3-phosphatidyltransferase synthesizes phosphatidylglycerophosphate (PGP). Sixth, phosphatidylglycerophosphatase and protein-tyrosine phosphatase dephosphorylates PGP to form phosphatidylglycerol (PG). Last, cardiolipin synthase catalyzes the synthesis of cardiolipin by transferring a phosphatidyl group from a second CDP-diacylglycerol to PG. It requires a divalent metal cation cofactor.

References
PMID 16678169, PMID 21173190, PMID 22409430, PMID 18238778, PMID 16460752, PMID 24549054, PMID 7772607, PMID 14702039, PMID 17974005